Folate Metabolism in Lactococcus lactis subsp lactis Il1403 IL1403
Subsystem of EMBL GEMs Lactococcus lactis subsp lactis Il1403 IL1403, a genome-scale metabolic model of Lactococcus lactis subsp lactis Il1403 IL1403. It holds 8 reactions and 6 genes.
The model file names no subsystems; reactions are grouped by the subsystem or pathway that their identifiers have in BiGG, VMH, KEGG or MetaCyc, so a group may be only a fragment of its pathway.

reaction | equation | compartment | EC | gene rule | PMID
Folate reductase | NADPH + Folate => 7,8-Dihydrofolate + NADP+ | cytosol | 1.5.1.3 | NP_267306.1 | -
Glycolaldehyde dehydrogenase | Glycolaldehyde + H2O + NAD+ => Glycolate + 2 H+ + NADH | cytosol | 1.2.1.21 | - | -
Methylenetetrahydrofolate dehydrogenase (NADP) | 5,10-Methylenetetrahydrofolate + NADP+ <=> 5,10-Methenyltetrahydrofolate + NADPH | cytosol | 1.5.1.5 | NP_267009.1 | -
Methenyltetrahydrofolate cyclohydrolase | H2O + 5,10-Methenyltetrahydrofolate <=> 10-Formyltetrahydrofolate + H+ | cytosol | 3.5.4.9 | NP_267009.1 or NP_267091.1 | -
Tetrahydrofolate aminomethyltransferase | H2O + 5,10-Methenyltetrahydrofolate => 5-Formyltetrahydrofolate + H+ | cytosol | 2.1.2.10 | NP_266757.1 | -
5 formethyltetrahydrofolate cyclo ligase | 5-Formyltetrahydrofolate + ATP => ADP + 5,10-Methenyltetrahydrofolate + Phosphate | cytosol | 6.3.3.2 | NP_266325.1 | -
5,10-methylenetetrahydrofolate reductase (NADH) | 2 H+ + 5,10-Methylenetetrahydrofolate + NADH => 5-Methyltetrahydrofolate + NAD+ | cytosol | 1.5.1.20 | NP_267410.1 | -
5,10-methylenetetrahydrofolate reductase (NADH) | H+ + 5,10-Methylenetetrahydrofolate + NADH => 5-Methyltetrahydrofolate + NAD+ | cytosol | 1.5.1.20 | NP_267410.1 | -

Genes: NP_267306.1, NP_266325.1, NP_267009.1, NP_267091.1, NP_267410.1, NP_266757.1